Taurine and hypotaurine metabolism - Bifidobacterium breve UCC2003
KEGG pathway bbru00430
Organism: Bifidobacterium breve UCC2003 (Prokaryotes > Bacteria > Actinomycetota > Bifidobacterium)
Genes are placed on KEGG's reference pathway by orthology. The organism may not use every step.
Class: Metabolism > Metabolism of other amino acids

## Phosphate acetyltransferase-acetate kinase pathway, acetyl-CoA => acetate (module M00579, complete in this genome)
Step 1: Acetyl-CoA <=> Acetyl phosphate. Acetyl-CoA + Orthophosphate <=> CoA + Acetyl phosphate (R00230, EC 2.3.1.8). Catalysed by phosphate acetyltransferase: pta (Bbr_0772).
Step 2: Acetyl phosphate <=> Acetate. ATP + Acetate <=> ADP + Acetyl phosphate (R00315, EC 2.7.2.1). Catalysed by acetate kinase: ack (Bbr_0771).

## Modules complete in this genome
* Phosphate acetyltransferase-acetate kinase pathway, acetyl-CoA => acetate (M00579)
